# Folate biosynthesis - Neisseria meningitidis M04-240196 (serogroup B)
KEGG pathway nmq00790
Organism: Neisseria meningitidis M04-240196 (serogroup B) (Prokaryotes > Bacteria > Betaproteobacteria > Neisseria)
Derived from the reference map by orthology, which does not show that the pathway is active here.
Class: Metabolism > Metabolism of cofactors and vitamins

Tetrahydrofolate biosynthesis, GTP => THF (module M00126, complete in this genome):
Step 1: GTP => Formamidopyrimidine nucleoside triphosphate. GTP + H2O <=> Formamidopyrimidine nucleoside triphosphate (R00428, EC 3.5.4.16). Catalysed by GTP cyclohydrolase IB: NMBM04240196_1362.
Step 2: Formamidopyrimidine nucleoside triphosphate => 2,5-Diaminopyrimidine nucleoside triphosphate. Formamidopyrimidine nucleoside triphosphate + H2O <=> 2,5-Diaminopyrimidine nucleoside triphosphate + Formate (R05046, EC 3.5.4.16). Catalysed by GTP cyclohydrolase IB: NMBM04240196_1362.
Step 3: 2,5-Diaminopyrimidine nucleoside triphosphate <=> 2,5-Diamino-6-(5'-triphosphoryl-3',4'-trihydroxy-2'-oxopentyl)-amino-4-oxopyrimidine (R05048, EC 3.5.4.16). Catalysed by GTP cyclohydrolase IB: NMBM04240196_1362.
Step 4: 2,5-Diamino-6-(5'-triphosphoryl-3',4'-trihydroxy-2'-oxopentyl)-amino-4-oxopyrimidine => 7,8-Dihydroneopterin 3'-triphosphate. 7,8-Dihydroneopterin 3'-triphosphate + H2O <=> 2,5-Diamino-6-(5'-triphosphoryl-3',4'-trihydroxy-2'-oxopentyl)-amino-4-oxopyrimidine (R04639, EC 3.5.4.16). Catalysed by GTP cyclohydrolase IB: NMBM04240196_1362.
Step 5: 7,8-Dihydroneopterin 3'-triphosphate => Dihydroneopterin phosphate. 7,8-Dihydroneopterin 3'-triphosphate + H2O <=> Dihydroneopterin phosphate + Diphosphate (R04638, EC 3.6.1.67). Catalysed by dihydroneopterin triphosphate diphosphatase: nudB (NMBM04240196_1525).
Step 6: Dihydroneopterin phosphate => 7,8-Dihydroneopterin. Reaction R04621. No gene is listed for this step.
Step 7: 7,8-Dihydroneopterin => 6-(Hydroxymethyl)-7,8-dihydropterin. 7,8-Dihydroneopterin <=> Glycolaldehyde + 6-(Hydroxymethyl)-7,8-dihydropterin (R03504, EC 4.1.2.25). Catalysed by 7,8-dihydroneopterin aldolase/epimerase/oxygenase: folB (NMBM04240196_1100).
Step 8: 6-(Hydroxymethyl)-7,8-dihydropterin => 6-Hydroxymethyl-7,8-dihydropterin diphosphate. ATP + 6-(Hydroxymethyl)-7,8-dihydropterin <=> AMP + 6-Hydroxymethyl-7,8-dihydropterin diphosphate (R03503, EC 2.7.6.3). Catalysed by 2-amino-4-hydroxy-6-hydroxymethyldihydropteridine diphosphokinase: folK (NMBM04240196_1416).
Step 9: From the product of step 7: 6-(Hydroxymethyl)-7,8-dihydropterin => Dihydropteroate. 6-(Hydroxymethyl)-7,8-dihydropterin + 4-Aminobenzoate <=> Dihydropteroate + H2O (R03066, EC 2.5.1.15). Catalysed by dihydropteroate synthase: folP (NMBM04240196_0540).
Step 10: From the product of step 8: 6-Hydroxymethyl-7,8-dihydropterin diphosphate => Dihydropteroate. 6-Hydroxymethyl-7,8-dihydropterin diphosphate + 4-Aminobenzoate <=> Diphosphate + Dihydropteroate (R03067, EC 2.5.1.15). Catalysed by dihydropteroate synthase: folP.
Step 11: Dihydropteroate => Dihydrofolate. ATP + Dihydropteroate + L-Glutamate <=> ADP + Orthophosphate + Dihydrofolate (R02237, EC 6.3.2.12, 6.3.2.17). Catalysed by dihydrofolate synthase / folylpolyglutamate synthase: folC (NMBM04240196_1473).
Step 12: Dihydrofolate <=> Tetrahydrofolate. Tetrahydrofolate + NAD+ <=> Dihydrofolate + NADH + H+ (R00936, EC 1.5.1.3). Catalysed by dihydrofolate reductase: folA (NMBM04240196_0316). Alternatively: Tetrahydrofolate + NADP+ <=> Dihydrofolate + NADPH + H+ (R00939, EC 1.5.1.3). Catalysed by dihydrofolate reductase: folA.

PreQ1 biosynthesis, GTP => 7-Aminomethyl-7-deazaguanine (module M00988, complete in this genome):
Step 1: GTP => Formamidopyrimidine nucleoside triphosphate. Reaction R00428 (NMBM04240196_1362), as in step 1 of module M00126.
Step 2: Formamidopyrimidine nucleoside triphosphate => 2,5-Diaminopyrimidine nucleoside triphosphate. Reaction R05046 (NMBM04240196_1362), as in step 2 of module M00126.
Step 3: 2,5-Diaminopyrimidine nucleoside triphosphate => 2,5-Diamino-6-(5'-triphosphoryl-3',4'-trihydroxy-2'-oxopentyl)-amino-4-oxopyrimidine. Reaction R05048 (NMBM04240196_1362), as in step 3 of module M00126.
Step 4: 2,5-Diamino-6-(5'-triphosphoryl-3',4'-trihydroxy-2'-oxopentyl)-amino-4-oxopyrimidine => 7,8-Dihydroneopterin 3'-triphosphate. Reaction R04639 (NMBM04240196_1362), as in step 4 of module M00126.
Step 5: 7,8-Dihydroneopterin 3'-triphosphate => 6-Carboxy-5,6,7,8-tetrahydropterin. 7,8-Dihydroneopterin 3'-triphosphate + H2O <=> 6-Carboxy-5,6,7,8-tetrahydropterin + Acetaldehyde + Triphosphate (R09959, EC 4.1.2.50). Catalysed by 6-pyruvoyltetrahydropterin/6-carboxytetrahydropterin synthase: queD (NMBM04240196_1639).
Step 6: 6-Carboxy-5,6,7,8-tetrahydropterin => 7-Carboxy-7-carbaguanine. 6-Carboxy-5,6,7,8-tetrahydropterin <=> 7-Carboxy-7-carbaguanine + Ammonia (R10002, EC 4.3.99.3). Catalysed by 7-carboxy-7-deazaguanine synthase: NMBM04240196_1637.
Step 7: 7-Carboxy-7-carbaguanine => 7-Cyano-7-carbaguanine. 2 ATP + Ammonia + 7-Carboxy-7-carbaguanine <=> 2 AMP + 2 Diphosphate + 7-Cyano-7-carbaguanine (R09978, EC 6.3.4.20). Catalysed by 7-cyano-7-deazaguanine synthase: NMBM04240196_1641.
Step 8: 7-Cyano-7-carbaguanine => 7-Aminomethyl-7-carbaguanine. 7-Aminomethyl-7-carbaguanine + 2 NADP+ <=> 7-Cyano-7-carbaguanine + 2 NADPH + 2 H+ (R07605, EC 1.7.1.13). Catalysed by 7-cyano-7-deazaguanine reductase: queF (NMBM04240196_0325).

Further reactions:
* GTP => 2,5-Diamino-6-(5-phospho-D-ribosylamino)pyrimidin-4(3H)-one. GTP + 4 H2O <=> Formate + 2,5-Diamino-6-(5-phospho-D-ribosylamino)pyrimidin-4(3H)-one + 2 Orthophosphate (R00425, EC 3.5.4.25). Catalysed by GTP cyclohydrolase II: ribA (NMBM04240196_0948); 3,4-dihydroxy 2-butanone 4-phosphate synthase / GTP cyclohydrolase II: ribB (NMBM04240196_0945).
* 7,8-Dihydroneopterin 3'-triphosphate => 6-Pyruvoyltetrahydropterin. 7,8-Dihydroneopterin 3'-triphosphate <=> 6-Pyruvoyltetrahydropterin + Triphosphate (R04286, EC 4.2.3.12). Catalysed by 6-pyruvoyltetrahydropterin/6-carboxytetrahydropterin synthase: queD.
* 7,8-Dihydroneopterin => 7,8-Dihydroxanthopterin. 7,8-Dihydroneopterin + Oxygen <=> 7,8-Dihydroxanthopterin + Formate + Glycolaldehyde (R11037, EC 1.13.11.81). Catalysed by 7,8-dihydroneopterin aldolase/epimerase/oxygenase: folB.
* 7,8-Dihydroneopterin <=> 7,8-Dihydromonapterin (R11073, EC 5.1.99.8). Catalysed by 7,8-dihydroneopterin aldolase/epimerase/oxygenase: folB.
* Dihydrofolate <=> Folate. Dihydrofolate + NAD+ <=> Folate + NADH + H+ (R02235, EC 1.5.1.3). Catalysed by dihydrofolate reductase: folA.
* Folate => Tetrahydrofolate. Tetrahydrofolate + 2 NAD+ <=> Folate + 2 NADH + 2 H+ (R00937, EC 1.5.1.3). Catalysed by dihydrofolate reductase: folA.
* Tetrahydrofolate <=> THF-L-glutamate. ATP + Tetrahydrofolate + L-Glutamate <=> ADP + Orthophosphate + THF-L-glutamate (R00942, EC 6.3.2.17). Catalysed by dihydrofolate synthase / folylpolyglutamate synthase: folC.
* Folate => Tetrahydrofolate. Tetrahydrofolate + 2 NADP+ <=> Folate + 2 NADPH + 2 H+ (R00940, EC 1.5.1.3). Catalysed by dihydrofolate reductase: folA.
* Dihydrofolate <=> Folate. Dihydrofolate + NADP+ <=> Folate + NADPH + H+ (R02236, EC 1.5.1.3). Catalysed by dihydrofolate reductase: folA.
* 7,8-Dihydrobiopterin => Tetrahydrobiopterin. Tetrahydrobiopterin + NADP+ <=> 7,8-Dihydrobiopterin + NADPH + H+ (R11765, EC 1.5.1.3). Catalysed by dihydrofolate reductase: folA.
* Molybdoenzyme molybdenum cofactor => Guanylyl molybdenum cofactor. Molybdoenzyme molybdenum cofactor + GTP <=> Guanylyl molybdenum cofactor + Diphosphate (R11581, EC 2.7.7.77). Catalysed by molybdenum cofactor guanylyltransferase: NMBM04240196_0955.
* Chorismate => 4-Amino-4-deoxychorismate. Chorismate + L-Glutamine <=> 4-Amino-4-deoxychorismate + L-Glutamate (R01716, EC 2.6.1.85). Catalysed by para-aminobenzoate synthetase / 4-amino-4-deoxychorismate lyase: pabB (NMBM04240196_1907).
* 4-Amino-4-deoxychorismate => 4-Aminobenzoate. 4-Amino-4-deoxychorismate <=> 4-Aminobenzoate + Pyruvate (R05553, EC 4.1.3.38). Catalysed by para-aminobenzoate synthetase / 4-amino-4-deoxychorismate lyase: pabB.
* THF-polyglutamate <=> THF-polyglutamate. ATP + THF-polyglutamate(n) + L-Glutamate <=> ADP + Orthophosphate + THF-polyglutamate(n+1) (R04241, EC 6.3.2.17). Catalysed by dihydrofolate synthase / folylpolyglutamate synthase: folC.

Compounds on the reference map, across all species:
GTP; Tetrahydrofolate; 5-Phospho-alpha-D-ribose 1-diphosphate; 4-Hydroxybenzoate; Chorismate; Glycolaldehyde; Dihydrobiopterin; Tetrahydrobiopterin; Dihydrofolate; Folate; 4-Aminobenzoate; Sepiapterin; Dihydropteroate; 5,6,7,8-Tetrahydromethanopterin; 6-(Hydroxymethyl)-7,8-dihydropterin; 2,5-Diamino-6-(5-phospho-D-ribosylamino)pyrimidin-4(3H)-one; Pyrimidodiazepine; 7,8-Dihydrobiopterin; THF-polyglutamate; 6-Pyruvoyltetrahydropterin; 6-Lactoyl-5,6,7,8-tetrahydropterin; 6-Hydroxymethyl-7,8-dihydropterin diphosphate; 7,8-Dihydroneopterin; 7,8-Dihydroneopterin 3'-triphosphate; Formamidopyrimidine nucleoside triphosphate; 2,5-Diaminopyrimidine nucleoside triphosphate; Molybdopterin; Dihydroneopterin phosphate; Neopterin; 7,8-Dihydromethanopterin; 2,5-Diamino-6-(5'-triphosphoryl-3',4'-trihydroxy-2'-oxopentyl)-amino-4-oxopyrimidine; Biopterin; THF-L-glutamate; 4-Amino-4-deoxychorismate; 4a-Hydroxytetrahydrobiopterin; 7-Cyano-7-carbaguanine; 7-Aminomethyl-7-carbaguanine; Molybdoenzyme molybdenum cofactor; Precursor Z; Tetrahydrosarcinapterin; Adenylated molybdopterin; Guanylyl molybdenum cofactor; 6-Carboxy-5,6,7,8-tetrahydropterin; 7-Carboxy-7-carbaguanine; L-threo-Tetrahydrobiopterin; 4-(beta-D-Ribofuranosyl)aniline 5'-phosphate; N-[(7,8-Dihydropterin-6-yl)methyl]-4-(beta-D-ribofuranosyl)aniline 5'-phosphate; 7,8-Dihydroneopterin 2'-phosphate; 7,8-Dihydroneopterin 2',3'-cyclic phosphate; 5,6,7,8-Tetrahydromonapterin; 7,8-Dihydromonapterin; 7,8-Dihydroxanthopterin; 7,8-Dihydromonapterin 3'-triphosphate; 4-(beta-D-Ribofuranosyl)phenol 5'-phosphate; (8S)-3',8-Cyclo-7,8-dihydroguanosine 5'-triphosphate; Cytidylyl molybdenum cofactor; Thio-molybdenum cofactor; 6-(1'-Hydroxy-2'-oxopropyl)-tetrahydropterin

Modules complete in this genome:
* Tetrahydrofolate biosynthesis, GTP => THF (M00126)
* PreQ1 biosynthesis, GTP => 7-Aminomethyl-7-deazaguanine (M00988)

Related pathways:
* Purine metabolism; Benzoate degradation; Phenylalanine, tyrosine and tryptophan biosynthesis; One carbon pool by folate; Methane metabolism
